Methylacidiphylum fumariolicum Pic - GEMv1.0.2 (cristalzucsd/Methylacidiphilum_fumariolicum): Fatty acid biosynthesis
Organism: an organism or community that the file does not name
3 reactions and 2 genes.
The model file names no subsystems; reactions are grouped by the subsystem or pathway that their identifiers have in BiGG, VMH, KEGG or MetaCyc, so a group may be only a fragment of its pathway.

1. 3-hydroxyacyl-[acyl-carrier-protein] dehydratase (n-C12:0) (3HAD120_1), EC 4.2.1.59
   a (3R)-3-hydroxydodecanoyl-[acp] <=> a (2E)-dodec-2-enoyl-[acp] + H2O  (cytosol)
   Genes: KZZ20_RS04555

2. 3-hydroxyacyl-[acyl-carrier-protein] dehydratase (n-C4:0) (3HAD40_2), EC 4.2.1.59
   a (3R)-3-hydroxybutanoyl-[acp] <=> a (2E)-but-2-enoyl-[acp] + H2O  (cytosol)
   Genes: KZZ20_RS04555

3. Enoyl-[acyl-carrier-protein] reductase (NADH) (n-C14:0) (EAR140x_1), EC 1.3.1.9
   NADH + H+ + a (2E)-tetradec-2-enoyl-[acp] => a myristoyl-[acp] + NAD+  (cytosol)
   Genes: KZZ20_RS07920